Cardiolipin Biosynthesis CL(a-13:0/19:0/i-19:0/i-20:0) (SMP0245400)

Organism: Homo sapiens
Category: Metabolite Pathway / Metabolic

Description:
Cardiolipin (CL) is an important component of the inner mitochondrial membrane where it constitutes about 20% of the total lipid composition. It is essential for the optimal function of numerous enzymes that are involved in mitochondrial energy metabolism (Wikipedia). Cardiolipin biosynthesis occurs mainly in the mitochondria, but there also exists an alternative synthesis route for CDP-diacylglycerol that takes place in the endoplasmic reticulum. This second route may supplement this pathway. All membrane-localized enzymes are coloured dark green in the image. First, dihydroxyacetone phosphate (or glycerone phosphate) from glycolysis is used by the cytosolic enzyme glycerol-3-phosphate dehydrogenase [NAD(+)] to synthesize sn-glycerol 3-phosphate. Second, the mitochondrial outer membrane enzyme glycerol-3-phosphate acyltransferase esterifies an acyl-group to the sn-1 position of sn-glycerol 3-phosphate to form 1-acyl-sn-glycerol 3-phosphate (lysophosphatidic acid or LPA). Third, the enzyme 1-acyl-sn-glycerol-3-phosphate acyltransferase converts LPA into phosphatidic acid (PA or 1,2-diacyl-sn-glycerol 3-phosphate) by esterifying an acyl-group to the sn-2 position of the glycerol backbone. PA is then transferred to the inner mitochondrial membrane to continue cardiolipin synthesis. Fourth, magnesium-dependent phosphatidate cytidylyltransferase catalyzes the conversion of PA into CDP-diacylglycerol. Fifth, CDP-diacylglycerol--glycerol-3-phosphate 3-phosphatidyltransferase synthesizes phosphatidylglycerophosphate (PGP). Sixth, phosphatidylglycerophosphatase and protein-tyrosine phosphatase dephosphorylates PGP to form phosphatidylglycerol (PG). Last, cardiolipin synthase catalyzes the synthesis of cardiolipin by transferring a phosphatidyl group from a second CDP-diacylglycerol to PG. It requires a divalent metal cation cofactor.

Proteins:
Glycerol-3-phosphate dehydrogenase [NAD(+)], cytoplasmic (GPD1, P21695); 1-Acyl-sn-glycerol-3-phosphate acyltransferase epsilon (AGPAT5, Q9NUQ2); Phosphatidate cytidylyltransferase 2 (CDS2, O95674); CDP-diacylglycerol--glycerol-3-phosphate 3-phosphatidyltransferase, mitochondrial (PGS1, Q32NB8); Phosphatidylglycerophosphatase and protein-tyrosine phosphatase 1 (PTPMT1, Q8WUK0); Cardiolipin synthase (CRLS1, Q9UJA2); Glycerol-3-phosphate acyltransferase

Genes in the diagram:
GPAM

Metabolites:
Anteisotridecanoyl-CoA; CDP-DG(i-19:0/i-20:0); Coenzyme A; Cytidine monophosphate; Cytidine triphosphate; Dihydroxyacetone phosphate; Glycerol 3-phosphate; Hydrogen Ion; LysoPA(a-13:0/0:0); NAD; NADH; Nonadecanoyl-CoA; PG(16:0/16:0); Phosphate; Pyrophosphate; Water

Reactions among these elements:
1. Dihydroxyacetone phosphate + NADH => Glycerol 3-phosphate + NAD; catalyst: Glycerol-3-phosphate dehydrogenase [NAD(+)], cytoplasmic (GPD1)
2. Anteisotridecanoyl-CoA + Glycerol 3-phosphate => Coenzyme A + LysoPA(a-13:0/0:0); catalyst: Glycerol-3-phosphate acyltransferase (GPAM)

References:
PMID 16678169, PMID 21173190, PMID 22409430, PMID 18238778, PMID 24549054, PMID 7772607, PMID 14702039, PMID 17974005